Biotin metabolism - Halomonas sp. DN3
KEGG pathway hadn00780
Organism: Halomonas sp. DN3 (Prokaryotes > Bacteria > other Gammaproteobacteria > Halomonas)
Derived from the reference map by orthology, which does not show that the pathway is active here.
Only part of this genome's gene assignments is listed here.
Class: Metabolism > Metabolism of cofactors and vitamins

Biotin biosynthesis, pimeloyl-ACP/CoA => biotin (module M00123, complete in this genome):
(1) Pimeloyl-[acyl-carrier protein] => 8-Amino-7-oxononanoate. Pimeloyl-[acyl-carrier protein] + L-Alanine <=> 8-Amino-7-oxononanoate + Acyl-carrier protein + CO2 (R10124, EC 2.3.1.47). Catalysed by 8-amino-7-oxononanoate synthase: bioF (NKF27_12625).
(2) New starting compound: Pimeloyl-CoA => 8-Amino-7-oxononanoate. Pimeloyl-CoA + L-Alanine <=> 8-Amino-7-oxononanoate + CoA + CO2 (R03210, EC 2.3.1.47). Catalysed by 8-amino-7-oxononanoate synthase: bioF.
(3) 8-Amino-7-oxononanoate => 7,8-Diaminononanoate. S-Adenosyl-L-methionine + 8-Amino-7-oxononanoate <=> S-Adenosyl-4-methylthio-2-oxobutanoate + 7,8-Diaminononanoate (R03231, EC 2.6.1.62). Catalysed by adenosylmethionine---8-amino-7-oxononanoate aminotransferase: bioA (NKF27_07595).
(4) 7,8-Diaminononanoate => Dethiobiotin. ATP + 7,8-Diaminononanoate + CO2 <=> ADP + Orthophosphate + Dethiobiotin (R03182, EC 6.3.3.3). Catalysed by dethiobiotin synthetase: bioD (NKF27_12640).
(5) Dethiobiotin => Biotin. Dethiobiotin + Sulfur donor + 2 S-Adenosyl-L-methionine + 2 e- + 2 H+ <=> Biotin + 2 L-Methionine + 2 5'-Deoxyadenosine (R01078, EC 2.8.1.6). Catalysed by biotin synthase: bioB (NKF27_12620).

Further reactions:
* Malonyl-[acp] methyl ester => 3-Ketoglutaryl-[acp] methyl ester. Malonyl-[acp] methyl ester + Malonyl-[acyl-carrier protein] <=> 3-Ketoglutaryl-[acp] methyl ester + CO2 + Acyl-carrier protein (R10115, EC 2.3.1.179, 2.3.1.41). Catalysed by 3-oxoacyl-[acyl-carrier-protein] synthase I: fabB (NKF27_18480); 3-oxoacyl-[acyl-carrier-protein] synthase II: fabF (NKF27_08010).
* 3-Hydroxyglutaryl-[acp] methyl ester => Enoylglutaryl-[acp] methyl ester. 3-Hydroxyglutaryl-[acp] methyl ester <=> Enoylglutaryl-[acp] methyl ester + H2O (R10117, EC 4.2.1.59). Catalysed by 3-hydroxyacyl-[acyl-carrier-protein] dehydratase: fabZ (NKF27_17165).
* Glutaryl-[acp] methyl ester => 3-Ketopimeloyl-[acp] methyl ester. Glutaryl-[acp] methyl ester + Malonyl-[acyl-carrier protein] <=> 3-Ketopimeloyl-[acp] methyl ester + CO2 + Acyl-carrier protein (R10119, EC 2.3.1.179, 2.3.1.41). Catalysed by 3-oxoacyl-[acyl-carrier-protein] synthase I: fabB; 3-oxoacyl-[acyl-carrier-protein] synthase II: fabF.
* 3-Hydroxypimeloyl-[acp] methyl ester => Enoylpimeloyl-[acp] methyl ester. 3-Hydroxypimeloyl-[acp] methyl ester <=> Enoylpimeloyl-[acp] methyl ester + H2O (R10121, EC 4.2.1.59). Catalysed by 3-hydroxyacyl-[acyl-carrier-protein] dehydratase: fabZ.
* 8-Amino-7-(carboxyamino)nonanoate => Dethiobiotin. 8-Amino-7-(carboxyamino)nonanoate + ATP <=> Dethiobiotin + ADP + Orthophosphate (R12934, EC 6.3.3.3). Catalysed by dethiobiotin synthetase: bioD.

Modules complete in this genome:
* Biotin biosynthesis, pimeloyl-ACP/CoA => biotin (M00123)
